Published model iNJ661m: Murein Recycling
Organism: Mycobacterium tuberculosis H37Rv
1 reaction and 1 gene.
The model file names no subsystems; reactions are grouped by the subsystem or pathway that their identifiers have in BiGG, VMH, KEGG or MetaCyc, so a group may be only a fragment of its pathway.

1. D alanine D alanine dipeptidase, EC 3.4.13.22
   D-Alanyl-D-alanine + H2O → 2 D-Alanine  (cytoplasm)
   Genes: dacB1